Base excision repair - Helicobacter pylori Shi169
KEGG pathway hhq03410
Organism: Helicobacter pylori Shi169 (Prokaryotes > Bacteria > Campylobacterota > Helicobacter)
Genes are placed on KEGG's reference pathway by orthology. The organism may not use every step.
Only part of this genome's gene assignments is listed here.
Class: Genetic Information Processing > Replication and repair

[Genes]
HPSH169_07510: exodeoxyribonuclease III [K01142; EC 3.1.11.2]
ligA (HPSH169_03160): NAD-dependent DNA ligase LigA [K01972; EC 6.5.1.2]
HPSH169_00685: DNA glycosylase MutY [K03575; EC 3.2.2.31]
HPSH169_06695: uracil-DNA glycosylase [K03648; EC 3.2.2.27]
HPSH169_03010: endonuclease III [K10773; EC 3.2.2.-, 4.2.99.18]
HPSH169_03335: hypothetical protein [K21929; EC 3.2.2.27]
